GCA_003315195.1 (dienerlab/2026_strain_course): glucose and glucose-1-phosphate degradation
Organism: an organism or community that the file does not name
5 reactions and 1 gene.

1. alpha-D-Glucose 1-phosphate 1,6-phosphomutase, EC 5.4.2.2
   Glucose-1-phosphate <=> D-glucose-6-phosphate  (cytosol)
   Genes: QNRV01000005_1_27
   KEGG R08639; MetaNetX MNXR102548

2. D-Ribose 1,5-phosphomutase, EC 5.4.2.2
   Ribose 1-phosphate <=> ribose-5-phosphate  (cytosol)
   Genes: QNRV01000005_1_27
   MetaNetX MNXR106810

3. alpha-D-Hexose 1-phosphate 1,6-phosphomutase, EC 5.4.2.2
   alpha-D-Hexose 1-phosphate <=> alpha-D-Hexose 6-phosphate  (cytosol)
   Genes: QNRV01000005_1_27
   KEGG R03319; MetaNetX MNXR108091

4. alpha-D-glucose 1,6-phosphomutase, EC 5.4.2.2
   Glucose-1-phosphate <=> beta-D-Glucose 6-phosphate  (cytosol)
   Genes: QNRV01000005_1_27

5. D-Ribose 1,5-phosphomutase, EC 5.4.2.2
   Ribose 1-phosphate <=> alpha-D-Ribose 5-phosphate  (cytosol)
   Genes: QNRV01000005_1_27